Vitamin B6 metabolism in Bacteroides nov ERR2221375
Subsystem of AGORA2 Bacteroides nov ERR2221375, a genome-scale metabolic model of Bacteroides nov ERR2221375, version 2.01. It holds 13 reactions and 8 genes.

1. Erythrose 4-phosphate dehydrogenase, EC 1.2.1.72
   D-Erythrose 4-phosphate + H2O + NAD+ <-> 4-Phospho-D-erythronate + 2 H+ + NADH  (cytosol)
   Genes: ERR2221375.contigs.RAST.CDS.3273

2. Erythronate 4-phosphate (4per) dehydrogenase, EC 1.1.1.290
   4-Phospho-D-erythronate + NAD+ <-> H+ + NADH + 2-Oxo-3-hydroxy-4-phosphobutanoate  (cytosol)
   Genes: ERR2221375.contigs.RAST.CDS.1491

3. O-Phospho-4-hydroxy-L-threonine:2-oxoglutarate aminotransferase, EC 2.6.1.52
   L-glutamate + 2-Oxo-3-hydroxy-4-phosphobutanoate <-> 2-Oxoglutarate + O-Phospho-4-hydroxy-L-threonine  (cytosol)
   Genes: ERR2221375.contigs.RAST.CDS.2482

4. 4-Hydroxy-L-threonine synthase, EC 4.2.3.1
   H2O + O-Phospho-4-hydroxy-L-threonine -> 4-Hydroxy-L-threonine + phosphate  (cytosol)
   Genes: ERR2221375.contigs.RAST.CDS.245

5. NAD-dependent threonine 4-phosphate dehydrogenase, EC 1.1.1.262
   NAD+ + O-Phospho-4-hydroxy-L-threonine <-> 2-Amino-3-oxo-4-phosphonooxybutyrate + H+ + NADH  (cytosol)
   Genes: ERR2221375.contigs.RAST.CDS.3381

6. pyridoxine 5-phosphate synthase, EC 2.6.99.2
   3-Amino-2-oxopropyl phosphate + 1-deoxy-D-xylulose 5-phosphate -> 2 H2O + H+ + Pyridoxine 5-phosphate + phosphate  (cytosol)
   Genes: ERR2221375.contigs.RAST.CDS.4462

7. Pyridoxine 5-Phosphate Oxidase, EC 1.4.3.5
   O2 + Pyridoxine 5-phosphate -> Hydrogen peroxide + Pyridoxal 5-phosphate  (cytosol)
   Genes: ERR2221375.contigs.RAST.CDS.4034

8. pyridoxine 5-phosphate oxidase (anaerboic, EC 1.4.3.5
   NAD+ + Pyridoxine 5-phosphate -> H+ + NADH + Pyridoxal 5-phosphate  (cytosol)

9. Pyridoxine biosynthesis glutamine amidotransferase, EC 2.4.2.-
   Glyceraldehyde 3-phosphate + L-glutamine + D-ribulose 5-phosphate(2-) -> L-glutamate + 3 H2O + H+ + phosphate + Pyridoxal 5-phosphate  (cytosol)

10. Pyridoxamine Kinase, EC 2.7.1.35
   ATP + Pyridoxamine -> ADP + H+ + Pyridoxamine 5-phosphate  (cytosol)
   Genes: ERR2221375.contigs.RAST.CDS.3453

11. Pyridoxamine 5-Phosphate Oxidase, EC 1.4.3.5
   H2O + O2 + Pyridoxamine 5-phosphate -> Hydrogen peroxide + Ammonium + Pyridoxal 5-phosphate  (cytosol)
   Genes: ERR2221375.contigs.RAST.CDS.4034

12. Pyridoxal Kinase, EC 2.7.1.35
   ATP + Pyridoxal -> ADP + H+ + Pyridoxal 5-phosphate  (cytosol)
   Genes: ERR2221375.contigs.RAST.CDS.3453

13. Pyridoxine Kinase, EC 2.7.1.35
   ATP + Pyridoxine -> ADP + H+ + Pyridoxine 5-phosphate  (cytosol)
   Genes: ERR2221375.contigs.RAST.CDS.3453